# Nucleotide metabolism - Spathaspora passalidarum
KEGG pathway spaa01232
Organism: Spathaspora passalidarum (Eukaryotes > Fungi > Ascomycetes > Pichiomycetes)
Projected from a reference pathway through KEGG orthologs, so not all of it need apply to this organism.
Class: Pathway map

## Deoxyribonucleotide biosynthesis, ADP/GDP/CDP/UDP => dATP/dGTP/dCTP/dUTP (module M00053, complete in this genome)
1. ADP => dADP. dADP + Thioredoxin disulfide + H2O <=> Thioredoxin + ADP (R02017, EC 1.17.4.1). Catalysed by ribonucleoside-diphosphate reductase subunit M1: SPAPADRAFT_49208, SPAPADRAFT_60812; ribonucleoside-diphosphate reductase subunit M2: SPAPADRAFT_50323.
2. dADP <=> dATP. ATP + dADP <=> ADP + dATP (R01137, EC 2.7.4.6). Catalysed by nucleoside-diphosphate kinase: SPAPADRAFT_61337.
3. New starting compound: GDP => dGDP. dGDP + Thioredoxin disulfide + H2O <=> GDP + Thioredoxin (R02019, EC 1.17.4.1). Catalysed by ribonucleoside-diphosphate reductase subunit M1: SPAPADRAFT_49208, SPAPADRAFT_60812; ribonucleoside-diphosphate reductase subunit M2: SPAPADRAFT_50323.
4. dGDP <=> dGTP. ATP + dGDP <=> ADP + dGTP (R01857, EC 2.7.4.6). Catalysed by nucleoside-diphosphate kinase: SPAPADRAFT_61337.
5. New starting compound: CDP => dCDP. dCDP + Thioredoxin disulfide + H2O <=> Thioredoxin + CDP (R02024, EC 1.17.4.1). Catalysed by ribonucleoside-diphosphate reductase subunit M1: SPAPADRAFT_49208, SPAPADRAFT_60812; ribonucleoside-diphosphate reductase subunit M2: SPAPADRAFT_50323.
6. dCDP <=> dCTP. ATP + dCDP <=> ADP + dCTP (R02326, EC 2.7.4.6). Catalysed by nucleoside-diphosphate kinase: SPAPADRAFT_61337.
7. New starting compound: UDP <=> dUDP. dUDP + Thioredoxin disulfide + H2O <=> Thioredoxin + UDP (R02018, EC 1.17.4.1). Catalysed by ribonucleoside-diphosphate reductase subunit M1: SPAPADRAFT_49208, SPAPADRAFT_60812; ribonucleoside-diphosphate reductase subunit M2: SPAPADRAFT_50323.
8. dUDP <=> dUTP. ATP + dUDP <=> ADP + dUTP (R02331, EC 2.7.4.6). Catalysed by nucleoside-diphosphate kinase: SPAPADRAFT_61337.

## Pyrimidine deoxyribonucleotide biosynthesis, UDP => dTTP (module M00938, complete in this genome)
1. UDP <=> dUDP. Reaction R02018 (SPAPADRAFT_49208, SPAPADRAFT_60812, SPAPADRAFT_50323), as in step 7 of module M00053.
2. dUDP <=> dUTP. Reaction R02331 (SPAPADRAFT_61337), as in step 8 of module M00053.
3. dUTP => dUMP. dUTP + H2O <=> dUMP + Diphosphate (R02100, EC 3.6.1.23). Catalysed by dUTP diphosphatase: SPAPADRAFT_57766.
4. dUMP => dTMP. dUMP + 5,10-Methylenetetrahydrofolate <=> Dihydrofolate + dTMP (R02101, EC 2.1.1.45). Catalysed by thymidylate synthase: SPAPADRAFT_60649.
5. dTMP => dTDP. ATP + dTMP <=> ADP + dTDP (R02094, EC 2.7.4.9). Catalysed by dTMP kinase: SPAPADRAFT_138291.
6. dTDP <=> dTTP. ATP + dTDP <=> ADP + dTTP (R02093, EC 2.7.4.6). Catalysed by nucleoside-diphosphate kinase: SPAPADRAFT_61337.

## Adenine ribonucleotide biosynthesis, IMP => ADP,ATP (module M00049, complete in this genome)
1. IMP => N6-(1,2-Dicarboxyethyl)-AMP. GTP + IMP + L-Aspartate <=> GDP + Orthophosphate + N6-(1,2-Dicarboxyethyl)-AMP (R01135, EC 6.3.4.4). Catalysed by adenylosuccinate synthase: SPAPADRAFT_61399.
2. N6-(1,2-Dicarboxyethyl)-AMP => AMP. N6-(1,2-Dicarboxyethyl)-AMP <=> Fumarate + AMP (R01083, EC 4.3.2.2). Catalysed by adenylosuccinate lyase: SPAPADRAFT_59478.
3. AMP <=> ADP. ATP + AMP <=> 2 ADP (R00127, EC 2.7.4.3). Catalysed by adenylate kinase: SPAPADRAFT_57198; adenylate kinase: SPAPADRAFT_57692. Alternatively: Nucleoside triphosphate + AMP <=> NDP + ADP (R00333, EC 2.7.4.10). Catalysed by nucleoside-triphosphate--adenylate kinase: SPAPADRAFT_144535.
4. ADP <=> ATP. ATP + NDP <=> ADP + Nucleoside triphosphate (R00331, EC 2.7.4.6). Catalysed by nucleoside-diphosphate kinase: SPAPADRAFT_61337.

## Guanine ribonucleotide biosynthesis, IMP => GDP,GTP (module M00050, complete in this genome)
1. IMP => Xanthosine 5'-phosphate. IMP + NAD+ + H2O <=> Xanthosine 5'-phosphate + NADH + H+ (R01130, EC 1.1.1.205). Catalysed by IMP dehydrogenase: SPAPADRAFT_60410.
2. Xanthosine 5'-phosphate => GMP. ATP + Xanthosine 5'-phosphate + Ammonia <=> AMP + Diphosphate + GMP (R01230, EC 6.3.5.2). Catalysed by GMP synthase (glutamine-hydrolysing): SPAPADRAFT_62912. Alternatively: ATP + Xanthosine 5'-phosphate + L-Glutamine + H2O <=> AMP + Diphosphate + GMP + L-Glutamate (R01231, EC 6.3.5.2). Catalysed by GMP synthase (glutamine-hydrolysing): SPAPADRAFT_62912.
3. GMP <=> GDP. ATP + GMP <=> ADP + GDP (R00332, EC 2.7.4.8). Catalysed by guanylate kinase: SPAPADRAFT_50797.
4. GDP <=> GTP. ATP + GDP <=> ADP + GTP (R00330, EC 2.7.4.6). Catalysed by nucleoside-diphosphate kinase: SPAPADRAFT_61337.

## Pyrimidine ribonucleotide biosynthesis, UMP => UDP/UTP,CDP/CTP (module M00052, complete in this genome)
1. UMP <=> UDP. ATP + UMP <=> ADP + UDP (R00158, EC 2.7.4.14). Catalysed by UMP-CMP kinase: SPAPADRAFT_58167.
2. UDP <=> UTP. ATP + UDP <=> ADP + UTP (R00156, EC 2.7.4.6). Catalysed by nucleoside-diphosphate kinase: SPAPADRAFT_61337.
3. UTP => CTP. ATP + UTP + Ammonia <=> ADP + Orthophosphate + CTP (R00571, EC 6.3.4.2). Catalysed by CTP synthase: SPAPADRAFT_62950. Alternatively: ATP + UTP + L-Glutamine + H2O <=> ADP + Orthophosphate + CTP + L-Glutamate (R00573, EC 6.3.4.2). Catalysed by CTP synthase: SPAPADRAFT_62950.
4. CTP <=> CDP. ATP + CDP <=> ADP + CTP (R00570, EC 2.7.4.6). Catalysed by nucleoside-diphosphate kinase: SPAPADRAFT_61337.

## Adenine ribonucleotide degradation, AMP => Urate (module M00958, partly present)
1. AMP => IMP. AMP + H2O <=> IMP + Ammonia (R00181, EC 3.5.4.6). Catalysed by AMP deaminase: SPAPADRAFT_60828.
2. IMP => Inosine. IMP + H2O <=> Inosine + Orthophosphate (R01126, EC 3.1.3.5, 3.1.3.99, 3.1.3.-). Catalysed by 5'/3'-nucleotidase: SPAPADRAFT_69502; IMP and pyridine-specific 5'-nucleotidase: SPAPADRAFT_57719.
3. From the substrate of step 1: AMP => Adenosine. AMP + H2O <=> Adenosine + Orthophosphate (R00183, EC 3.1.3.5). Catalysed by 5'/3'-nucleotidase: SPAPADRAFT_69502.
4. Adenosine => Inosine. Reaction R01560. No gene is listed for this step.
5. Inosine <=> Hypoxanthine. Inosine + Orthophosphate <=> Hypoxanthine + alpha-D-Ribose 1-phosphate (R01863, EC 2.4.2.1). Catalysed by purine-nucleoside phosphorylase: SPAPADRAFT_62140.
6. Hypoxanthine => Xanthine. Reaction R01768 or R01769. No gene is listed for this step.
7. Xanthine => Urate. Reaction R02103 or R02107. No gene is listed for this step.

## Guanine ribonucleotide degradation, GMP => Urate (module M00959, partly present)
1. GMP => Guanosine. GMP + H2O <=> Guanosine + Orthophosphate (R01227, EC 3.1.3.5). Catalysed by 5'/3'-nucleotidase: SPAPADRAFT_69502.
2. Guanosine <=> Guanine. Guanosine + Orthophosphate <=> Guanine + alpha-D-Ribose 1-phosphate (R02147, EC 2.4.2.1). Catalysed by purine-nucleoside phosphorylase: SPAPADRAFT_62140.
3. Guanine => Xanthine. Guanine + H2O <=> Xanthine + Ammonia (R01676, EC 3.5.4.3). Catalysed by guanine deaminase: SPAPADRAFT_63761.
4. Xanthine => Urate. Reaction R02103 or R02107. No gene is listed for this step.

## Further reactions
- ADP => AMP. ADP + H2O <=> AMP + Orthophosphate (R00122, EC 3.6.1.5). Catalysed by Golgi apyrase: SPAPADRAFT_61967, SPAPADRAFT_69800.
- Adenine <=> AMP. AMP + Diphosphate <=> Adenine + 5-Phospho-alpha-D-ribose 1-diphosphate (R00190, EC 2.4.2.7). Catalysed by adenine phosphoribosyltransferase: SPAPADRAFT_60865.
- Hypoxanthine => IMP. IMP + Diphosphate <=> Hypoxanthine + 5-Phospho-alpha-D-ribose 1-diphosphate (R01132, EC 2.4.2.8). Catalysed by hypoxanthine phosphoribosyltransferase: SPAPADRAFT_136453.
- GDP => GMP. GDP + H2O <=> GMP + Orthophosphate (R00328, EC 3.6.1.5). Catalysed by Golgi apyrase: SPAPADRAFT_61967, SPAPADRAFT_69800.
- dGMP => Deoxyguanosine. dGMP + H2O <=> Deoxyguanosine + Orthophosphate (R01968, EC 3.1.3.5, 3.1.3.89). Catalysed by 5'/3'-nucleotidase: SPAPADRAFT_69502; 5'-deoxynucleotidase: SPAPADRAFT_149136.
- Deoxyguanosine <=> Guanine. Deoxyguanosine + Orthophosphate <=> Guanine + 2-Deoxy-D-ribose 1-phosphate (R01969, EC 2.4.2.1). Catalysed by purine-nucleoside phosphorylase: SPAPADRAFT_62140.
- Guanine => GMP. GMP + Diphosphate <=> Guanine + 5-Phospho-alpha-D-ribose 1-diphosphate (R01229, EC 2.4.2.8). Catalysed by hypoxanthine phosphoribosyltransferase: SPAPADRAFT_136453.
- dGMP <=> dGDP. ATP + dGMP <=> ADP + dGDP (R02090, EC 2.7.4.8). Catalysed by guanylate kinase: SPAPADRAFT_50797.
- CDP => CMP. CDP + H2O <=> CMP + Orthophosphate (R00514, EC 3.6.1.5). Catalysed by Golgi apyrase: SPAPADRAFT_61967, SPAPADRAFT_69800.
- Cytosine => Uracil. Cytosine + H2O <=> Uracil + Ammonia (R00974, EC 3.5.4.1). Catalysed by cytosine/creatinine deaminase: SPAPADRAFT_52443.
- Uracil => UMP. UMP + Diphosphate <=> Uracil + 5-Phospho-alpha-D-ribose 1-diphosphate (R00966, EC 2.4.2.9). Catalysed by uracil phosphoribosyltransferase: SPAPADRAFT_139134.
- UMP => Uridine. UMP + H2O <=> Uridine + Orthophosphate (R00963, EC 3.1.3.5). Catalysed by 5'/3'-nucleotidase: SPAPADRAFT_69502.
- Uridine => UMP. ATP + Uridine <=> ADP + UMP (R00964, EC 2.7.1.48). Catalysed by uridine kinase: SPAPADRAFT_131669, SPAPADRAFT_72406.
- Uridine => UMP. GTP + Uridine <=> GDP + UMP (R00968, EC 2.7.1.48). Catalysed by uridine kinase: SPAPADRAFT_131669, SPAPADRAFT_72406.
- Uridine => Uracil. Uridine + H2O <=> Uracil + D-Ribose (R01080, EC 3.2.2.3). Catalysed by uridine nucleosidase: SPAPADRAFT_150506.
- CMP => Cytidine. CMP + H2O <=> Cytidine + Orthophosphate (R00511, EC 3.1.3.5). Catalysed by 5'/3'-nucleotidase: SPAPADRAFT_69502.
- Cytidine => CMP. ATP + Cytidine <=> ADP + CMP (R00513, EC 2.7.1.48). Catalysed by uridine kinase: SPAPADRAFT_131669, SPAPADRAFT_72406.
- CMP <=> CDP. ATP + CMP <=> ADP + CDP (R00512, EC 2.7.4.14). Catalysed by UMP-CMP kinase: SPAPADRAFT_58167.
- Cytidine => CMP. GTP + Cytidine <=> GDP + CMP (R00517, EC 2.7.1.48). Catalysed by uridine kinase: SPAPADRAFT_131669, SPAPADRAFT_72406.
- Cytidine => Uridine. Cytidine + H2O <=> Uridine + Ammonia (R01878, EC 3.5.4.5). Catalysed by cytidine deaminase: SPAPADRAFT_58993.
- dCMP => dUMP. dCMP + H2O <=> dUMP + Ammonia (R01663, EC 3.5.4.12). Catalysed by dCMP deaminase: SPAPADRAFT_51163.
- dUMP => dUDP. ATP + dUMP <=> ADP + dUDP (R02098, EC 2.7.4.9). Catalysed by dTMP kinase: SPAPADRAFT_138291.
- dUMP => Deoxyuridine. dUMP + H2O <=> Deoxyuridine + Orthophosphate (R02102, EC 3.1.3.5, 3.1.3.89). Catalysed by 5'/3'-nucleotidase: SPAPADRAFT_69502; 5'-deoxynucleotidase: SPAPADRAFT_149136.
- dCMP => Deoxycytidine. dCMP + H2O <=> Deoxycytidine + Orthophosphate (R01664, EC 3.1.3.5, 3.1.3.89). Catalysed by 5'/3'-nucleotidase: SPAPADRAFT_69502; 5'-deoxynucleotidase: SPAPADRAFT_149136.
- dCMP <=> dCDP. ATP + dCMP <=> ADP + dCDP (R01665, EC 2.7.4.14). Catalysed by UMP-CMP kinase: SPAPADRAFT_58167.
- Deoxycytidine => Deoxyuridine. Deoxycytidine + H2O <=> Deoxyuridine + Ammonia (R02485, EC 3.5.4.5). Catalysed by cytidine deaminase: SPAPADRAFT_58993.
- dTMP => Thymidine. dTMP + H2O <=> Thymidine + Orthophosphate (R01569, EC 3.1.3.5, 3.1.3.89). Catalysed by 5'/3'-nucleotidase: SPAPADRAFT_69502; 5'-deoxynucleotidase: SPAPADRAFT_149136.
- dTDP => dTMP. dTDP + H2O <=> dTMP + Orthophosphate (R02092, EC 3.6.1.5). Catalysed by Golgi apyrase: SPAPADRAFT_61967, SPAPADRAFT_69800.
- dTTP => dTDP. dTTP + H2O <=> dTDP + Orthophosphate (R02095, EC 3.6.1.5). Catalysed by Golgi apyrase: SPAPADRAFT_61967, SPAPADRAFT_69800.
- dTTP => dTMP. dTTP + H2O <=> dTMP + Diphosphate (R11323, EC 3.6.1.-). Catalysed by nucleoside triphosphate pyrophosphatase: SPAPADRAFT_143987.
- Adenosine <=> AMP. ATP + Adenosine <=> ADP + AMP (R00185, EC 2.7.1.20). Catalysed by adenosine kinase: ADO1 (SPAPADRAFT_63411).
- Adenosine <=> Adenine. Adenosine + Orthophosphate <=> Adenine + alpha-D-Ribose 1-phosphate (R01561, EC 2.4.2.1). Catalysed by purine-nucleoside phosphorylase: SPAPADRAFT_62140.
- Xanthine => Xanthosine 5'-phosphate. Xanthosine 5'-phosphate + Diphosphate <=> Xanthine + 5-Phospho-alpha-D-ribose 1-diphosphate (R02142, EC 2.4.2.8). Catalysed by hypoxanthine phosphoribosyltransferase: SPAPADRAFT_136453.
- Xanthosine 5'-phosphate => Xanthosine. Xanthosine 5'-phosphate + H2O <=> Xanthosine + Orthophosphate (R02719, EC 3.1.3.5). Catalysed by 5'/3'-nucleotidase: SPAPADRAFT_69502.
- Xanthosine <=> Xanthine. Xanthosine + Orthophosphate <=> Xanthine + alpha-D-Ribose 1-phosphate (R02297, EC 2.4.2.1). Catalysed by purine-nucleoside phosphorylase: SPAPADRAFT_62140.
- ATP => ADP. ATP + H2O <=> ADP + Orthophosphate (R00086, EC 3.6.1.5). Catalysed by Golgi apyrase: SPAPADRAFT_61967, SPAPADRAFT_69800.
- GTP => GDP. GTP + H2O <=> GDP + Orthophosphate (R00335, EC 3.6.1.5). Catalysed by Golgi apyrase: SPAPADRAFT_61967, SPAPADRAFT_69800.
- UTP => UDP. UTP + H2O <=> UDP + Orthophosphate (R00159, EC 3.6.1.5). Catalysed by Golgi apyrase: SPAPADRAFT_61967, SPAPADRAFT_69800.
- UTP => UMP. UTP + H2O <=> UMP + Diphosphate (R00662, EC 3.6.1.-). Catalysed by nucleoside triphosphate pyrophosphatase: SPAPADRAFT_143987.
- CTP => CMP. CTP + H2O <=> CMP + Diphosphate (R00515, EC 3.6.1.-). Catalysed by nucleoside triphosphate pyrophosphatase: SPAPADRAFT_143987.
- CTP => CDP. CTP + H2O <=> CDP + Orthophosphate (R00569, EC 3.6.1.5). Catalysed by Golgi apyrase: SPAPADRAFT_61967, SPAPADRAFT_69800.
- XTP => Xanthosine 5'-phosphate. XTP + H2O <=> Xanthosine 5'-phosphate + Diphosphate (R02720, EC 3.6.1.66). Catalysed by XTP/dITP diphosphohydrolase: SPAPADRAFT_61298.
- dIDP <=> dITP. ATP + dIDP <=> ADP + dITP (R03530, EC 2.7.4.6). Catalysed by nucleoside-diphosphate kinase: SPAPADRAFT_61337.
- dITP => 2'-Deoxyinosine 5'-phosphate. dITP + H2O <=> 2'-Deoxyinosine 5'-phosphate + Diphosphate (R03531, EC 3.6.1.66). Catalysed by XTP/dITP diphosphohydrolase: SPAPADRAFT_61298.
- 2'-Deoxyinosine 5'-phosphate => Deoxyinosine. 2'-Deoxyinosine 5'-phosphate + H2O <=> Deoxyinosine + Orthophosphate (R12958, EC 3.1.3.5, 3.1.3.89). Catalysed by 5'/3'-nucleotidase: SPAPADRAFT_69502; 5'-deoxynucleotidase: SPAPADRAFT_149136.
- Deoxyinosine <=> Hypoxanthine. Deoxyinosine + Orthophosphate <=> Hypoxanthine + 2-Deoxy-D-ribose 1-phosphate (R02748, EC 2.4.2.1). Catalysed by purine-nucleoside phosphorylase: SPAPADRAFT_62140.
- ITP => IDP. ITP + H2O <=> IDP + Orthophosphate (R00719, EC 3.6.1.5). Catalysed by Golgi apyrase: SPAPADRAFT_61967, SPAPADRAFT_69800.
- IDP <=> ITP. ATP + IDP <=> ADP + ITP (R00722, EC 2.7.4.6). Catalysed by nucleoside-diphosphate kinase: SPAPADRAFT_61337.
- IDP => IMP. IDP + H2O <=> IMP + Orthophosphate (R00961, EC 3.6.1.5). Catalysed by Golgi apyrase: SPAPADRAFT_61967, SPAPADRAFT_69800.
- dAMP <=> dADP. ATP + dAMP <=> ADP + dADP (R01547, EC 2.7.4.3). Catalysed by adenylate kinase: SPAPADRAFT_57198; adenylate kinase: SPAPADRAFT_57692.
- dAMP => Deoxyadenosine. dAMP + H2O <=> Deoxyadenosine + Orthophosphate (R02088, EC 3.1.3.5, 3.1.3.89). Catalysed by 5'/3'-nucleotidase: SPAPADRAFT_69502; 5'-deoxynucleotidase: SPAPADRAFT_149136.
- Deoxyadenosine <=> Adenine. Deoxyadenosine + Orthophosphate <=> Adenine + 2-Deoxy-D-ribose 1-phosphate (R02557, EC 2.4.2.1). Catalysed by purine-nucleoside phosphorylase: SPAPADRAFT_62140.

## Modules complete in this genome
- Adenine ribonucleotide biosynthesis, IMP => ADP,ATP (M00049)
- Guanine ribonucleotide biosynthesis, IMP => GDP,GTP (M00050)
- Pyrimidine ribonucleotide biosynthesis, UMP => UDP/UTP,CDP/CTP (M00052)
- Deoxyribonucleotide biosynthesis, ADP/GDP/CDP/UDP => dATP/dGTP/dCTP/dUTP (M00053)
- Pyrimidine deoxyribonucleotide biosynthesis, UDP => dTTP (M00938)
